curacin A biosynthesis in an organism or community that the file does not name
Subsystem of BO (cumbof/muODE), a genome-scale metabolic model of an organism or community that the file does not name. It holds 3 reactions and 7 genes.

- H+ + Malonyl-CoA → CO2 + Acetyl-CoA in the cytosol. malonyl-CoA carboxy-lyase (acetyl-CoA-forming) (EC 4.1.1.9), encoded by CP012938_1_2779 or CP012938_1_3429.
- Methylmalonyl-CoA → CO2 + Propionyl-CoA in the cytosol. Methylmalonyl-CoA carboxy-lyase (EC 4.1.1.9), encoded by ((CP012938_1_1467 or CP012938_1_1737 or CP012938_1_1904) and (CP012938_1_1740 or CP012938_1_1751)) or CP012938_1_2779 or CP012938_1_3429.
- H+ + L-methylmalonyl-CoA → CO2 + Propionyl-CoA in the cytosol. methylmalonyl-CoA carboxy-lyase (EC 4.1.1.9), encoded by ((CP012938_1_1467 or CP012938_1_1737 or CP012938_1_1904) and (CP012938_1_1740 or CP012938_1_1751)) or CP012938_1_2779 or CP012938_1_3429.